One subsystem of AGORA2 Clostridium sp 7 3 54FAA, a genome-scale metabolic model of Clostridium sp 7 3 54FAA, version 2.01: 13 reactions and 21 genes.

- 2 ATP + L-glutamine + H2O + Bicarbonate → 2 ADP + Carbamoyl phosphate + L-glutamate + 2 H+ + phosphate in the cytosol. Carbamoyl-Phosphate Synthase (Glutamine-Hydrolysing) (EC 6.3.5.5), encoded by (HMPREF1020_RS12905 or HMPREF1020_RS18610) and HMPREF1020_RS12910.
- L-aspartate + Carbamoyl phosphate → N-Carbamoyl-L-aspartate + H+ + phosphate in the cytosol. aspartate carbamoyltransferase (EC 2.1.3.2), encoded by HMPREF1020_RS16440 or HMPREF1020_RS16435.
- (S)-dihydroorotate + H2O ⇌ N-Carbamoyl-L-aspartate + H+ in the cytosol. Dihydroorotase (EC 3.5.2.3), encoded by HMPREF1020_RS19885 or HMPREF1020_RS15920 or HMPREF1020_RS00020.
- ATP + L-glutamine + H2O + UTP → ADP + CTP + L-glutamate + 2 H+ + phosphate in the cytosol. CTP Synthase (Glutamine) (EC 6.3.4.2), encoded by HMPREF1020_RS12900.
- (S)-dihydroorotate + Ubiquinone-8 → Orotate + Ubiquinol-8 in the cytosol. dihydoorotic acid dehydrogenase (quinone8) (EC 1.3.5.2), encoded by HMPREF1020_RS02650 and HMPREF1020_RS02655.
- Orotate + 5-Phospho-alpha-D-ribose 1-diphosphate → Orotidine 5-phosphate + Diphosphate in the cytosol. Orotidine-5-phosphate pyrophosphate phosphoribosyltransferase (EC 2.4.2.10), encoded by HMPREF1020_RS02660.
- H+ + Orotidine 5-phosphate → CO2 + UMP in the cytosol. Orotidine-5-Phosphate Decarboxylase (EC 4.1.1.23), encoded by HMPREF1020_RS02645.
- (S)-dihydroorotate + Menaquinone 8 → Menaquinol 8 + Orotate in the cytosol. dihydroorotic acid (menaquinone-8) (EC 1.3.5.2), encoded by HMPREF1020_RS02655 and HMPREF1020_RS02650.
- GTP + Thymidine → dTMP + GDP + H+ in the cytosol. thymidine kinase GTPThymidine (EC 2.7.1.21), no gene assigned.
- ATP + Uridine → ADP + H+ + UMP in the cytosol. Uridine Kinase (ATP:Uridine) (EC 2.7.1.213, 2.7.1.48), encoded by HMPREF1020_RS16420.
- GTP + Uridine → GDP + H+ + UMP in the cytosol. uridine kinase (GTP:Uridine) (EC 2.7.1.48), encoded by HMPREF1020_RS16420.
- ITP(3-) + Uridine → H+ + IDP(3-) + UMP in the cytosol. uridine kinase (ITP:Uridine) (EC 2.7.1.48), encoded by HMPREF1020_RS16420.
- alpha-D-Ribose 5-phosphate + uracil ⇌ H2O + Pseudouridine 5-phosphate in the cytosol. yUMP synthetase (EC 4.2.1.70), encoded by ((HMPREF1020_RS14220 or HMPREF1020_RS01475) and HMPREF1020_RS18625) or (HMPREF1020_RS17750 and unknown gene and HMPREF1020_RS17725 and unknown gene and (HMPREF1020_RS18180 or HMPREF1020_RS22965) and unknown gene).

Genes: HMPREF1020_RS16440, HMPREF1020_RS16435, HMPREF1020_RS12905, HMPREF1020_RS18610, HMPREF1020_RS12910, HMPREF1020_RS12900, HMPREF1020_RS02650, HMPREF1020_RS02655, HMPREF1020_RS19885, HMPREF1020_RS15920, HMPREF1020_RS00020, HMPREF1020_RS02645, HMPREF1020_RS02660, HMPREF1020_RS16420, HMPREF1020_RS14220, HMPREF1020_RS01475, HMPREF1020_RS18625, HMPREF1020_RS17750, HMPREF1020_RS17725, HMPREF1020_RS18180, HMPREF1020_RS22965

Subsystem: Pyrimidine synthesis